Valine, leucine, and isoleucine metabolism in an organism or community that the file does not name
Subsystem of SRR9275057.asm1 (Gibbons-Lab/2021_microbiome_course_data), a genome-scale metabolic model of an organism or community that the file does not name. It holds 22 reactions and 18 genes.
The model file names no subsystems; reactions are grouped by the subsystem or pathway that their identifiers have in BiGG, VMH, KEGG or MetaCyc, so a group may be only a fragment of its pathway.

1. 3-hydroxyisobutyryl-CoA hydrolase, EC 3.1.2.4
   (S)-3-Hydroxyisobutyryl-CoA + H2O -> 3-Hydroxy-2-methylpropanoate + Coenzyme A + H+  (cytosol)

2. Acetolactate synthase, EC 2.2.1.6
   H+ + 2 Pyruvate -> (S)-2-Acetolactate + CO2  (cytosol)
   Genes: k141_114_85 or k141_160_33 or k141_79_12 or (k141_114_85 and k141_79_12)

3. Ketol-acid reductoisomerase (2,3-dihydroxy-3-methylbutanoate), EC 1.1.1.383, 1.1.1.86
   (R)-2,3-Dihydroxy-3-methylbutanoate + Nicotinamide adenine dinucleotide phosphate <-> (S)-2-Acetolactate + H+ + Nicotinamide adenine dinucleotide phosphate - reduced  (cytosol)
   Genes: k141_114_88

4. Acyl CoA dehydrogenase  isobutyryl CoA, EC 1.3.99.2
   2 Isobutyryl-CoA + O2 -> 2 2-Methylprop-2-enoyl-CoA + 2 H2O  (cytosol)

5. Dihydroxy-acid dehydratase (2,3-dihydroxy-3-methylbutanoate), EC 4.2.1.9
   (R)-2,3-Dihydroxy-3-methylbutanoate -> 3-Methyl-2-oxobutanoate + H2O  (cytosol)
   Genes: k141_114_84

6. 2-isopropylmalate synthase, EC 2.3.3.13
   3-Methyl-2-oxobutanoate + Acetyl-CoA + H2O -> 3-Carboxy-3-hydroxy-4-methylpentanoate + Coenzyme A + H+  (cytosol)
   Genes: k141_127_2 or k141_127_5

7. 2-isopropylmalate hydratase, EC 4.2.1.33
   2-Isopropylmaleate + H2O <-> 3-Carboxy-3-hydroxy-4-methylpentanoate  (cytosol)
   Genes: k141_127_3 or k141_127_4 or (k141_127_3 and k141_127_4)

8. Valine transaminase, EC 2.6.1.42, 2.6.1.6
   2-Oxoglutarate + L-Valine <-> 3-Methyl-2-oxobutanoate + L-Glutamate  (cytosol)
   Genes: k141_139_24 or k141_55_76

9. Isoleucine transaminase, EC 2.6.1.42
   2-Oxoglutarate + L-Isoleucine <-> (S)-3-Methyl-2-oxopentanoate + L-Glutamate  (cytosol)
   Genes: k141_139_24

10. Leucine transaminase, EC 2.6.1.42, 2.6.1.6, 2.6.1.67
   2-Oxoglutarate + L-Leucine <-> 4-Methyl-2-oxopentanoate + L-Glutamate  (cytosol)
   Genes: k141_139_24

11. IBHH
   2 methylbutyraldehyde + Nicotinamide adenine dinucleotide - reduced <-> H+ + Isobutanol + Nicotinamide adenine dinucleotide  (cytosol)
   Genes: k141_111_2

12. 3-isopropylmalate dehydrogenase, EC 1.1.1.85
   3-Carboxy-2-hydroxy-4-methylpentanoate + Nicotinamide adenine dinucleotide -> 3-Carboxy-4-methyl-2-oxopentanoate + H+ + Nicotinamide adenine dinucleotide - reduced  (cytosol)
   Genes: k141_127_6 or k141_135_108

13. 2-Oxo-4-methyl-3-carboxypentanoate decarboxylation, EC 1.1.1.85
   3-Carboxy-4-methyl-2-oxopentanoate + H+ -> 4-Methyl-2-oxopentanoate + CO2  (cytosol)
   Genes: k141_127_6 or k141_135_108 (can also be spontaneous)

14. 3-isopropylmalate dehydratase, EC 4.2.1.33
   3-Carboxy-2-hydroxy-4-methylpentanoate <-> 2-Isopropylmaleate + H2O  (cytosol)
   Genes: k141_127_3 or k141_127_4 or (k141_127_3 and k141_127_4)

15. Isovaleryl CoA synthetase
   3-Methylbutanoic acid + ATP + Coenzyme A -> AMP + Isovaleryl-CoA + Diphosphate  (cytosol)
   Genes: k141_35_18

16. MB2CFO
   Flavin adenine dinucleotide oxidized + 2-methylbutanoyl-CoA -> Trans-2-Methylbut-2-enoyl-CoA + Flavin adenine dinucleotide reduced + 4 H+  (cytosol)
   Genes: k141_37_20

17. Methylmalonate semialdehyde dehydrogenase, EC 1.2.1.27
   2-Methyl-3-oxopropanoate + Coenzyme A + Nicotinamide adenine dinucleotide -> CO2 + Nicotinamide adenine dinucleotide - reduced + Propanoyl-CoA  (cytosol)
   Genes: k141_121_59

18. L-threonine deaminase, EC 4.3.1.19
   L-Threonine -> 2-Oxobutanoate + Ammonium  (cytosol)
   Genes: k141_101_8 or k141_114_85 or k141_160_33

19. 2-aceto-2-hydroxybutanoate synthase, EC 2.2.1.6
   2-Oxobutanoate + H+ + Pyruvate -> (S)-2-Aceto-2-hydroxybutanoate + CO2  (cytosol)
   Genes: k141_114_85 or k141_79_12 or (k141_114_85 and k141_79_12)

20. Ketol-acid reductoisomerase (2-Acetolactate), EC 1.1.1.86
   (S)-2-Aceto-2-hydroxybutanoate + H+ + Nicotinamide adenine dinucleotide phosphate - reduced <-> (R)-2,3-Dihydroxy-3-methylpentanoate + Nicotinamide adenine dinucleotide phosphate  (cytosol)
   Genes: k141_114_88

21. Dihydroxy-acid dehydratase (2,3-dihydroxy-3-methylpentanoate), EC 4.2.1.9
   (R)-2,3-Dihydroxy-3-methylpentanoate -> (S)-3-Methyl-2-oxopentanoate + H2O  (cytosol)
   Genes: k141_114_84

22. Isoleucine biosynthesi step i
   2-Oxobutanoate + Hydroxy ethyl Thiamin diphosphate -> (S)-2-Aceto-2-hydroxybutanoate + Thiamine diphosphate  (cytosol)
   Genes: k141_114_85

Genes: k141_114_85, k141_79_12, k141_160_33, k141_114_84, k141_111_2, k141_139_24, k141_127_6, k141_135_108, k141_127_3, k141_127_4, k141_127_2, k141_127_5, k141_35_18, k141_114_88, k141_37_20, k141_121_59, k141_101_8, k141_55_76